One subsystem of GCA_900447045.1 (dienerlab/2026_strain_course), a genome-scale metabolic model of an organism or community that the file does not name: 39 reactions and 2 genes.

1. Butanoate:CoA ligase (AMP-forming), EC 6.2.1.2, 6.2.1.3
   ATP + CoA + Butyrate -> PPi + H+ + AMP + Butyryl-CoA  (cytosol)

2. Palmitate:CoA ligase (AMP-forming), EC 6.2.1.2, 6.2.1.3
   ATP + CoA + Palmitate -> PPi + H+ + AMP + Palmitoyl-CoA  (cytosol)

3. acyl-CoA oxidase (hexadecanoyl-CoA), peroxisomal, EC 1.3.3.6
   O2 + Palmitoyl-CoA -> H2O2 + (2E)-Hexadecenoyl-CoA  (cytosol)
   Genes: UAWH01000005_1_370

4. (S)-Hydroxyoctanoyl-CoA:NAD+ oxidoreductase, EC 1.1.1.35
   NAD + (S)-Hydroxyoctanoyl-CoA <-> H+ + NADH + 3-Oxooctanoyl-CoA  (cytosol)
   Genes: UAWH01000014_1_138

5. FACOAL140(ISO), EC 6.2.1.2, 6.2.1.3
   ATP + CoA + fa1 -> PPi + AMP + fa1coa  (cytosol)

6. FACOAL150(anteiso), EC 6.2.1.2, 6.2.1.3
   ATP + CoA + fa4 -> PPi + AMP + fa4coa  (cytosol)

7. FACOAL150(ISO), EC 6.2.1.2, 6.2.1.3
   ATP + CoA + fa3 -> PPi + AMP + fa3coa  (cytosol)

8. FACOAL160(ISO), EC 6.2.1.2, 6.2.1.3
   ATP + CoA + fa6 -> PPi + AMP + fa6coa  (cytosol)

9. FACOAL170(anteiso), EC 6.2.1.2, 6.2.1.3
   ATP + CoA + fa12 -> PPi + AMP + fa12coa  (cytosol)

10. FACOAL170(ISO), EC 6.2.1.2, 6.2.1.3
   ATP + CoA + fa11 -> PPi + AMP + fa11coa  (cytosol)

11. acyl-coenzyme A ligase, EC 6.2.1.2, 6.2.1.3
   ATP + CoA + Myristic acid -> PPi + H+ + AMP + Myristoyl-CoA  (cytosol)

12. acyl-CoA oxidase, EC 1.3.3.6
   O2 + Myristoyl-CoA -> H2O2 + (2E)-Tetradecenoyl-CoA  (cytosol)
   Genes: UAWH01000005_1_370

13. fatty-acid-CoA ligase (decanoate transport via vectoral Co-A coupling), EC 6.2.1.2, 6.2.1.3
   ATP [cytosol] + CoA [cytosol] + H+ [extracellular space] + Decanoate [extracellular space] -> PPi [cytosol] + 2 H+ [cytosol] + AMP [cytosol] + Decanoyl-CoA [cytosol]

14. acyl-CoA oxidase (decanoyl-CoA), peroxisomal, EC 1.3.3.6
   O2 + Decanoyl-CoA -> H2O2 + (2E)-Decenoyl-CoA  (cytosol)
   Genes: UAWH01000005_1_370

15. fatty-acid-CoA ligase (dodecanoate transport via vectoral Co-A coupling), EC 6.2.1.2, 6.2.1.3
   ATP [cytosol] + CoA [cytosol] + H+ [extracellular space] + ddca [extracellular space] -> PPi [cytosol] + 2 H+ [cytosol] + AMP [cytosol] + Lauroyl-CoA [cytosol]

16. acyl-CoA oxidase (dodecanoyl-CoA), peroxisomal, EC 1.3.3.6
   O2 + Lauroyl-CoA -> H2O2 + (2E)-Dodecenoyl-CoA  (cytosol)
   Genes: UAWH01000005_1_370

17. fatty-acid-CoA ligase (tetradecanoate transport via vectoral Co-A coupling), EC 6.2.1.2, 6.2.1.3
   ATP [cytosol] + CoA [cytosol] + H+ [extracellular space] + Myristic acid [extracellular space] -> PPi [cytosol] + 2 H+ [cytosol] + AMP [cytosol] + Myristoyl-CoA [cytosol]

18. fatty-acid-CoA ligase (tetradecenoate transport via vectoral Co-A coupling), EC 6.2.1.2, 6.2.1.3
   ATP [cytosol] + CoA [cytosol] + H+ [extracellular space] + tetradecenoate [extracellular space] -> PPi [cytosol] + H+ [cytosol] + AMP [cytosol] + Tetradecenoyl-CoA [cytosol]

19. fatty-acid-CoA ligase (hexadecanoate transport via vectoral Co-A coupling), EC 6.2.1.2, 6.2.1.3
   ATP [cytosol] + CoA [cytosol] + H+ [extracellular space] + Palmitate [extracellular space] -> PPi [cytosol] + 2 H+ [cytosol] + AMP [cytosol] + Palmitoyl-CoA [cytosol]

20. fatty-acid-CoA ligase (hexadecenoate transport via vectoral Co-A coupling), EC 6.2.1.2, 6.2.1.3
   ATP [cytosol] + CoA [cytosol] + H+ [extracellular space] + hexadecenoate [extracellular space] -> PPi [cytosol] + H+ [cytosol] + AMP [cytosol] + Hexadecenoyl-CoA [cytosol]

21. fatty-acid-CoA ligase (octadecanoate transport via vectoral Co-A coupling), EC 6.2.1.2, 6.2.1.3
   ATP [cytosol] + CoA [cytosol] + H+ [extracellular space] + ocdca [extracellular space] -> PPi [cytosol] + 2 H+ [cytosol] + AMP [cytosol] + strcoa [cytosol]

22. acyl-CoA oxidase (octadecanoyl-CoA), peroxisomal, EC 1.3.3.6
   H+ + O2 + strcoa -> H2O2 + (2E)-Octadecenoyl-CoA  (cytosol)
   Genes: UAWH01000005_1_370

23. fatty-acid-CoA ligase (octadecenoate transport via vectoral Co-A coupling), EC 6.2.1.2, 6.2.1.3
   ATP [cytosol] + CoA [cytosol] + H+ [extracellular space] + octadecenoate [extracellular space] -> PPi [cytosol] + H+ [cytosol] + AMP [cytosol] + Octadecenoyl-CoA [cytosol]

24. fatty-acid-CoA ligase (hexanoate transport via vectoral Co-A coupling), EC 6.2.1.2, 6.2.1.3
   ATP [cytosol] + CoA [cytosol] + H+ [extracellular space] + Hexanoate [extracellular space] -> PPi [cytosol] + 2 H+ [cytosol] + AMP [cytosol] + Hexanoyl-CoA [cytosol]

25. fatty-acid-CoA ligase (octanoate transport via vectoral Co-A coupling), EC 6.2.1.2, 6.2.1.3
   ATP [cytosol] + CoA [cytosol] + H+ [extracellular space] + octanoate [extracellular space] -> PPi [cytosol] + 2 H+ [cytosol] + AMP [cytosol] + Octanoyl-CoA [cytosol]

26. octanoyl-CoA ligase, EC 6.2.1.2, 6.2.1.3
   ATP + CoA + octanoate -> PPi + H+ + AMP + Octanoyl-CoA  (cytosol)

27. fatty-acid--CoA ligase (octadecynoate), EC 6.2.1.2, 6.2.1.3
   ATP + CoA + octadecynoate -> PPi + AMP + Octadecynoyl-CoA  (cytosol)

28. acyl-coenzyme A ligase, EC 6.2.1.2, 6.2.1.3
   ATP + CoA + ocdca -> PPi + H+ + AMP + strcoa  (cytosol)

29. acyl-coenzyme A ligase, EC 6.2.1.2, 6.2.1.3
   ATP + CoA + ddca -> PPi + H+ + AMP + Lauroyl-CoA  (cytosol)

30. fatty-acid--CoA ligase (decanoate), peroxisomal, EC 6.2.1.2, 6.2.1.3
   ATP + CoA + Decanoate -> PPi + H+ + AMP + Decanoyl-CoA  (cytosol)

31. fatty-acid--CoA ligase (Iso-C16:1), EC 6.2.1.2, 6.2.1.3
   ATP + CoA + Fatty acid (Iso-C16:1) <-> PPi + H+ + AMP + Iso-C16:1 CoA  (cytosol)

32. fatty-acid--CoA ligase (anteiso-C17:1), EC 6.2.1.2, 6.2.1.3
   ATP + CoA + Fatty acid (Anteiso-C17:1) <-> PPi + H+ + AMP + Anteiso-C17:1 CoA  (cytosol)

33. fatty-acid--CoA ligase (Iso-C17:1), EC 6.2.1.2, 6.2.1.3
   ATP + CoA + Fatty acid (Iso-C17:1) <-> PPi + H+ + AMP + Iso-C17:1 CoA  (cytosol)

34. fatty-acid--CoA ligase (Iso-C14:0), EC 6.2.1.2, 6.2.1.3
   ATP + CoA + fa1 -> PPi + AMP + Iso-C14:0 CoA  (cytosol)

35. fatty-acid--CoA ligase (anteiso-C15:0), EC 6.2.1.2, 6.2.1.3
   ATP + CoA + fa4 -> PPi + AMP + Anteiso-C15:0 CoA  (cytosol)

36. fatty-acid--CoA ligase (Iso-C15:0), EC 6.2.1.2, 6.2.1.3
   ATP + CoA + fa3 -> PPi + AMP + Iso-C15:0 CoA  (cytosol)

37. fatty-acid--CoA ligase (Iso-C16:0), EC 6.2.1.2, 6.2.1.3
   ATP + CoA + fa6 -> PPi + AMP + Iso-C16:0 CoA  (cytosol)

38. fatty-acid--CoA ligase (Iso-C17:0), EC 6.2.1.2, 6.2.1.3
   ATP + CoA + fa11 -> PPi + AMP + Iso-C17:0 CoA  (cytosol)

39. acyl coa transferase (c18:1(c9)), EC 6.2.1.2, 6.2.1.3
   ATP + CoA + Oleate -> PPi + H+ + AMP + cis-octadec-9-enoyl-coa  (cytosol)

Subsystem: 6-gingerol analog biosynthesis (engineered)